A KEGG organism pathway
Organism: Francisella tularensis subsp. holarctica FSC200 (Prokaryotes > Bacteria > other Gammaproteobacteria > Francisella) (part 1 of 2)
Genes are placed on KEGG's reference pathway by orthology. The organism may not use every step.

Reaction sequence 1:
Step 1: Phosphoenolpyruvate + D-Erythrose 4-phosphate <=> 2-Dehydro-3-deoxy-D-arabino-heptonate 7-phosphate. Phosphoenolpyruvate + D-Erythrose 4-phosphate + H2O <=> 2-Dehydro-3-deoxy-D-arabino-heptonate 7-phosphate + Orthophosphate (R01826, EC 2.5.1.54). Catalysed by 3-deoxy-7-phosphoheptulonate synthase: aroG (FTS_1214).
Step 2: 2-Dehydro-3-deoxy-D-arabino-heptonate 7-phosphate <=> 3-Dehydroquinate. 2-Dehydro-3-deoxy-D-arabino-heptonate 7-phosphate <=> 3-Dehydroquinate + Orthophosphate (R03083, EC 4.2.3.4). Catalysed by 3-dehydroquinate synthase: aroB (FTS_0794).
Step 3: 3-Dehydroquinate <=> 3-Dehydroshikimate. 3-Dehydroquinate <=> 3-Dehydroshikimate + H2O (R03084, EC 4.2.1.10). Catalysed by 3-dehydroquinate dehydratase II: aroD (FTS_1553).
Step 4: 3-Dehydroshikimate <=> Shikimate. Shikimate + NADP+ <=> 3-Dehydroshikimate + NADPH + H+ (R02413, EC 1.1.1.25). Catalysed by shikimate dehydrogenase: aroE (FTS_0169).
Step 5: Shikimate <=> Shikimate 3-phosphate. ATP + Shikimate <=> ADP + Shikimate 3-phosphate (R02412, EC 2.7.1.71). Catalysed by shikimate kinase: aroK (FTS_0793).
Step 6: Shikimate 3-phosphate <=> 5-O-(1-Carboxyvinyl)-3-phosphoshikimate. Phosphoenolpyruvate + Shikimate 3-phosphate <=> Orthophosphate + 5-O-(1-Carboxyvinyl)-3-phosphoshikimate (R03460, EC 2.5.1.19). Catalysed by 3-phosphoshikimate 1-carboxyvinyltransferase: aroA (FTS_0842).
Step 7: 5-O-(1-Carboxyvinyl)-3-phosphoshikimate <=> Chorismate. 5-O-(1-Carboxyvinyl)-3-phosphoshikimate <=> Chorismate + Orthophosphate (R01714, EC 4.2.3.5). Catalysed by chorismate synthase: aroC (FTS_0368).

Reaction sequence 2:
Step 1: Chorismate <=> Anthranilate. Chorismate + Ammonia <=> Anthranilate + Pyruvate + H2O (R00985, EC 4.1.3.27). Catalysed by anthranilate synthase component I: trpE (FTS_1912); anthranilate synthase component II: pabA (FTS_1233), trpG (FTS_1911). Alternatively: Chorismate + L-Glutamine <=> Anthranilate + Pyruvate + L-Glutamate (R00986, EC 4.1.3.27). Catalysed by anthranilate synthase component I: trpE; anthranilate synthase component II: pabA, trpG.
Step 2: Anthranilate <=> N-(5-Phospho-D-ribosyl)anthranilate. N-(5-Phospho-D-ribosyl)anthranilate + Diphosphate <=> Anthranilate + 5-Phospho-alpha-D-ribose 1-diphosphate (R01073, EC 2.4.2.18). Catalysed by anthranilate phosphoribosyltransferase: trpD (FTS_1910).
Step 3: N-(5-Phospho-D-ribosyl)anthranilate <=> 1-(2-Carboxyphenylamino)-1-deoxy-D-ribulose 5-phosphate (R03509, EC 5.3.1.24). Catalysed by indole-3-glycerol phosphate synthase / phosphoribosylanthranilate isomerase: trpCF (FTS_1904).
Step 4: 1-(2-Carboxyphenylamino)-1-deoxy-D-ribulose 5-phosphate <=> Indoleglycerol phosphate. 1-(2-Carboxyphenylamino)-1-deoxy-D-ribulose 5-phosphate <=> Indoleglycerol phosphate + CO2 + H2O (R03508, EC 4.1.1.48). Catalysed by indole-3-glycerol phosphate synthase / phosphoribosylanthranilate isomerase: trpCF.
Step 5: Indoleglycerol phosphate <=> L-Tryptophan. L-Serine + Indoleglycerol phosphate <=> L-Tryptophan + D-Glyceraldehyde 3-phosphate + H2O (R02722, EC 4.2.1.20). Catalysed by tryptophan synthase alpha chain: trpA (FTS_0087); tryptophan synthase beta chain: trpB (FTS_0088).

Reaction sequence 3 (genes listed for only part of it):
Step 1: L-Glutamate <=> L-Glutamyl-tRNA(Glu). tRNA(Glu) + L-Glutamate + ATP <=> L-Glutamyl-tRNA(Glu) + Diphosphate + AMP (R05578, EC 6.1.1.17). Catalysed by glutamyl-tRNA synthetase: gltX (FTS_0214).
Step 2: L-Glutamyl-tRNA(Glu) <=> (S)-4-Amino-5-oxopentanoate. L-Glutamyl-tRNA(Glu) + NADPH + H+ <=> (S)-4-Amino-5-oxopentanoate + tRNA(Glu) + NADP+ (R04109, EC 1.2.1.70). Catalysed by glutamyl-tRNA reductase: hemA (FTS_1679).
Step 3: (S)-4-Amino-5-oxopentanoate <=> 5-Aminolevulinate. 5-Aminolevulinate <=> (S)-4-Amino-5-oxopentanoate (R02272, EC 5.4.3.8). Catalysed by glutamate-1-semialdehyde 2,1-aminomutase: hemL (FTS_1255).
Step 4: 5-Aminolevulinate <=> Porphobilinogen. 2 5-Aminolevulinate <=> Porphobilinogen + 2 H2O (R00036, EC 4.2.1.24). Catalysed by porphobilinogen synthase: hemB (FTS_1562).
Step 5: Porphobilinogen <=> Hydroxymethylbilane. 4 Porphobilinogen + H2O <=> Hydroxymethylbilane + 4 Ammonia (R00084, EC 2.5.1.61). Catalysed by hydroxymethylbilane synthase: hemC (FTS_0132).
Step 6: Hydroxymethylbilane <=> Uroporphyrinogen III. Hydroxymethylbilane <=> Uroporphyrinogen III + H2O (R03165, EC 4.2.1.75). Catalysed by uroporphyrinogen-III synthase: hemD (FTS_0653).
Step 7: Uroporphyrinogen III <=> Coproporphyrinogen III. Uroporphyrinogen III <=> Coproporphyrinogen III + 4 CO2 (R03197, EC 4.1.1.37). Catalysed by uroporphyrinogen decarboxylase: hemE (FTS_1769).
Step 8: Coproporphyrinogen III <=> Protoporphyrinogen IX. Coproporphyrinogen III + Oxygen <=> Protoporphyrinogen IX + 2 CO2 + 2 H2O (R03220, EC 1.3.3.3). Catalysed by coproporphyrinogen III oxidase: hemF (FTS_0997).
Step 9: Protoporphyrinogen IX => Protoporphyrin. Reaction R03222 or R09489 or R12605. No gene is listed for this step.
Step 10: Protoporphyrin <=> Heme. Protoporphyrin + Fe2+ <=> Heme + 2 H+ (R00310, EC 4.98.1.1). Catalysed by protoporphyrin/coproporphyrin ferrochelatase: hemH (FTS_0813).

Reaction sequence 4 (genes listed for only part of it):
Step 1: Pyruvate <=> (S)-2-Acetolactate. (S)-2-Acetolactate + CO2 <=> 2 Pyruvate (R00226, EC 2.2.1.6). Catalysed by acetolactate synthase I/III small subunit: ilvN (FTS_0899).
Step 2: (S)-2-Acetolactate <=> 3-Hydroxy-3-methyl-2-oxobutanoic acid (R05071, EC 1.1.1.86). Catalysed by ketol-acid reductoisomerase: ilvC (FTS_0900).
Step 3: 3-Hydroxy-3-methyl-2-oxobutanoic acid <=> (R)-2,3-Dihydroxy-3-methylbutanoate. (R)-2,3-Dihydroxy-3-methylbutanoate + NADP+ <=> 3-Hydroxy-3-methyl-2-oxobutanoic acid + NADPH + H+ (R04440, EC 1.1.1.86). Catalysed by ketol-acid reductoisomerase: ilvC.
Alternative to steps 2-3: (S)-2-Acetolactate => (R)-2,3-Dihydroxy-3-methylbutanoate. (R)-2,3-Dihydroxy-3-methylbutanoate + NADP+ <=> (S)-2-Acetolactate + NADPH + H+ (R04439, EC 1.1.1.86). Catalysed by ketol-acid reductoisomerase: ilvC.
Step 4: (R)-2,3-Dihydroxy-3-methylbutanoate <=> 3-Methyl-2-oxobutanoic acid. Reaction R04441. No gene is listed for this step.
Step 5: 3-Methyl-2-oxobutanoic acid <=> L-Valine. L-Valine + 2-Oxoglutarate <=> 3-Methyl-2-oxobutanoic acid + L-Glutamate (R01214, EC 2.6.1.42). Catalysed by branched-chain amino acid aminotransferase: ilvE (FTS_0122).
Step 6: New starting compound: 2-Oxobutanoate <=> (S)-2-Aceto-2-hydroxybutanoate. Pyruvate + 2-Oxobutanoate <=> (S)-2-Aceto-2-hydroxybutanoate + CO2 (R08648, EC 2.2.1.6). Catalysed by acetolactate synthase I/III small subunit: ilvN.
Step 7: (S)-2-Aceto-2-hydroxybutanoate <=> (R)-3-Hydroxy-3-methyl-2-oxopentanoate (R05069, EC 1.1.1.86). Catalysed by ketol-acid reductoisomerase: ilvC.
Step 8: (R)-3-Hydroxy-3-methyl-2-oxopentanoate <=> (R)-2,3-Dihydroxy-3-methylpentanoate. (R)-2,3-Dihydroxy-3-methylpentanoate + NADP+ <=> (R)-3-Hydroxy-3-methyl-2-oxopentanoate + NADPH + H+ (R05068, EC 1.1.1.86). Catalysed by ketol-acid reductoisomerase: ilvC.
Step 9: (R)-2,3-Dihydroxy-3-methylpentanoate <=> (S)-3-Methyl-2-oxopentanoic acid. Reaction R05070. No gene is listed for this step.
Step 10: (S)-3-Methyl-2-oxopentanoic acid <=> L-Isoleucine. L-Isoleucine + 2-Oxoglutarate <=> (S)-3-Methyl-2-oxopentanoic acid + L-Glutamate (R02199, EC 2.6.1.42). Catalysed by branched-chain amino acid aminotransferase: ilvE.

Reaction sequence 5 (genes listed for only part of it):
Step 1: GTP <=> 2,5-Diamino-6-(5-phospho-D-ribosylamino)pyrimidin-4(3H)-one. GTP + 4 H2O <=> Formate + 2,5-Diamino-6-(5-phospho-D-ribosylamino)pyrimidin-4(3H)-one + 2 Orthophosphate (R00425, EC 3.5.4.25). Catalysed by 3,4-dihydroxy 2-butanone 4-phosphate synthase / GTP cyclohydrolase II: ribAB (FTS_0068).
Step 2: 2,5-Diamino-6-(5-phospho-D-ribosylamino)pyrimidin-4(3H)-one <=> 5-Amino-6-(5'-phosphoribosylamino)uracil. 2,5-Diamino-6-(5-phospho-D-ribosylamino)pyrimidin-4(3H)-one + H2O <=> 5-Amino-6-(5'-phosphoribosylamino)uracil + Ammonia (R03459, EC 3.5.4.26). Catalysed by diaminohydroxyphosphoribosylaminopyrimidine deaminase / 5-amino-6-(5-phosphoribosylamino)uracil reductase: ribD (FTS_0070).
Step 3: 5-Amino-6-(5'-phosphoribosylamino)uracil <=> 5-Amino-6-(5'-phospho-D-ribitylamino)uracil. 5-Amino-6-(5'-phospho-D-ribitylamino)uracil + NADP+ <=> 5-Amino-6-(5'-phosphoribosylamino)uracil + NADPH + H+ (R03458, EC 1.1.1.193). Catalysed by diaminohydroxyphosphoribosylaminopyrimidine deaminase / 5-amino-6-(5-phosphoribosylamino)uracil reductase: ribD.
Step 4: 5-Amino-6-(5'-phospho-D-ribitylamino)uracil <=> 5-Amino-6-(1-D-ribitylamino)uracil. Reaction R07280. No gene is listed for this step.
Step 5: New starting compound: D-Ribulose 5-phosphate <=> L-3,4-Dihydroxybutan-2-one 4-phosphate. D-Ribulose 5-phosphate <=> L-3,4-Dihydroxybutan-2-one 4-phosphate + Formate (R07281, EC 4.1.99.12). Catalysed by 3,4-dihydroxy 2-butanone 4-phosphate synthase / GTP cyclohydrolase II: ribAB.
Step 6: 5-Amino-6-(1-D-ribitylamino)uracil + L-3,4-Dihydroxybutan-2-one 4-phosphate <=> 6,7-Dimethyl-8-(D-ribityl)lumazine. 5-Amino-6-(1-D-ribitylamino)uracil + L-3,4-Dihydroxybutan-2-one 4-phosphate <=> 6,7-Dimethyl-8-(D-ribityl)lumazine + 2 H2O + Orthophosphate (R04457, EC 2.5.1.78). Catalysed by 6,7-dimethyl-8-ribityllumazine synthase: ribH (FTS_0067).
Step 7: 6,7-Dimethyl-8-(D-ribityl)lumazine <=> Riboflavin. 2 6,7-Dimethyl-8-(D-ribityl)lumazine <=> Riboflavin + 5-Amino-6-(1-D-ribitylamino)uracil (R00066, EC 2.5.1.9). Catalysed by riboflavin synthase: ribC (FTS_0069).
Step 8: Riboflavin <=> FMN. ATP + Riboflavin <=> ADP + FMN (R00549, EC 2.7.1.26). Catalysed by riboflavin kinase / FMN adenylyltransferase: ribF (FTS_0427).
Step 9: FMN <=> FAD. ATP + FMN <=> Diphosphate + FAD (R00161, EC 2.7.7.2). Catalysed by riboflavin kinase / FMN adenylyltransferase: ribF.

Reaction sequence 6 (genes listed for only part of it):
Step 1: Chorismate <=> 4-Hydroxybenzoate. 4-Hydroxybenzoate + Pyruvate <=> Chorismate (R01302, EC 4.1.3.40). Catalysed by chorismate lyase: ubiC (FTS_0350).
Step 2: 4-Hydroxybenzoate + all-trans-Polyprenyl diphosphate <=> 4-Hydroxy-3-polyprenylbenzoate. all-trans-Polyprenyl diphosphate + 4-Hydroxybenzoate <=> 4-Hydroxy-3-polyprenylbenzoate + Diphosphate (R05000, EC 2.5.1.39). Catalysed by 4-hydroxybenzoate polyprenyltransferase: ubiA (FTS_0349).
Step 3: 4-Hydroxy-3-polyprenylbenzoate <=> 2-Polyprenylphenol. Reaction R04985. No gene is listed for this step.
Step 4: 2-Polyprenylphenol <=> 2-Polyprenyl-6-hydroxyphenol. 2-Polyprenylphenol + NADPH + H+ + Oxygen <=> 2-Polyprenyl-6-hydroxyphenol + NADP+ + H2O (R08768, EC 1.14.13.240). Catalysed by 2-polyprenylphenol 6-hydroxylase: ubiF (FTS_0727).
Step 5: 2-Polyprenyl-6-hydroxyphenol <=> 2-Polyprenyl-6-methoxyphenol. 2-Polyprenyl-6-hydroxyphenol + S-Adenosyl-L-methionine <=> 2-Polyprenyl-6-methoxyphenol + S-Adenosyl-L-homocysteine (R08769, EC 2.1.1.222). Catalysed by 2-polyprenyl-6-hydroxyphenyl methylase / 3-demethylubiquinone-9 3-methyltransferase: ubiG (FTS_1599).
Step 6: 2-Polyprenyl-6-methoxyphenol <=> 2-Methoxy-6-all-trans-polyprenyl-1,4-benzoquinol. 2-Polyprenyl-6-methoxyphenol + Oxygen <=> 2-Methoxy-6-all-trans-polyprenyl-1,4-benzoquinol + H2O (R12658, EC 1.14.13.-). Catalysed by 2-octaprenyl-6-methoxyphenol hydroxylase: ubiH (FTS_0726).
Step 7: 2-Methoxy-6-all-trans-polyprenyl-1,4-benzoquinol <=> 5-Methoxy-2-methyl-3-(all-trans-polyprenyl)benzene-1,4-diol. S-Adenosyl-L-methionine + 2-Methoxy-6-all-trans-polyprenyl-1,4-benzoquinol <=> S-Adenosyl-L-homocysteine + 5-Methoxy-2-methyl-3-(all-trans-polyprenyl)benzene-1,4-diol (R09737, EC 2.1.1.201). Catalysed by demethylmenaquinone methyltransferase / 2-methoxy-6-polyprenyl-1,4-benzoquinol methylase: ubiE (FTS_0396).
Step 8: 5-Methoxy-2-methyl-3-(all-trans-polyprenyl)benzene-1,4-diol <=> 3-Demethylubiquinol. 5-Methoxy-2-methyl-3-(all-trans-polyprenyl)benzene-1,4-diol + Reduced acceptor + Oxygen <=> 3-Demethylubiquinol + Acceptor + H2O (R12067, EC 1.14.99.60). Catalysed by 3-demethoxyubiquinol 3-hydroxylase: FTS_0969.
Step 9: 3-Demethylubiquinol <=> Ubiquinol. S-Adenosyl-L-methionine + 3-Demethylubiquinol <=> S-Adenosyl-L-homocysteine + Ubiquinol (R12657, EC 2.1.1.64). Catalysed by 2-polyprenyl-6-hydroxyphenyl methylase / 3-demethylubiquinone-9 3-methyltransferase: ubiG.

Reaction sequence 7 (genes listed for only part of it):
Step 1: D-Glyceraldehyde 3-phosphate + Pyruvate <=> 1-Deoxy-D-xylulose 5-phosphate. Pyruvate + D-Glyceraldehyde 3-phosphate <=> 1-Deoxy-D-xylulose 5-phosphate + CO2 (R05636, EC 2.2.1.7). Catalysed by 1-deoxy-D-xylulose-5-phosphate synthase: dxs (FTS_1045).
Step 2: 1-Deoxy-D-xylulose 5-phosphate <=> 2-C-Methyl-D-erythritol 4-phosphate. 2-C-Methyl-D-erythritol 4-phosphate + NADP+ <=> 1-Deoxy-D-xylulose 5-phosphate + NADPH + H+ (R05688, EC 1.1.1.267). Catalysed by 1-deoxy-D-xylulose-5-phosphate reductoisomerase: dxr (FTS_0536).
Step 3: 2-C-Methyl-D-erythritol 4-phosphate <=> 4-(Cytidine 5'-diphospho)-2-C-methyl-D-erythritol. 2-C-Methyl-D-erythritol 4-phosphate + CTP <=> 4-(Cytidine 5'-diphospho)-2-C-methyl-D-erythritol + Diphosphate (R05633, EC 2.7.7.60). Catalysed by 2-C-methyl-D-erythritol 4-phosphate cytidylyltransferase: ispD (FTS_1489).
Step 4: 4-(Cytidine 5'-diphospho)-2-C-methyl-D-erythritol <=> 2-Phospho-4-(cytidine 5'-diphospho)-2-C-methyl-D-erythritol. 4-(Cytidine 5'-diphospho)-2-C-methyl-D-erythritol + ATP <=> 2-Phospho-4-(cytidine 5'-diphospho)-2-C-methyl-D-erythritol + ADP (R05634, EC 2.7.1.148). Catalysed by 4-diphosphocytidyl-2-C-methyl-D-erythritol kinase: ipk (FTS_0144).
Step 5: 2-Phospho-4-(cytidine 5'-diphospho)-2-C-methyl-D-erythritol <=> 2-C-Methyl-D-erythritol 2,4-cyclodiphosphate. 2-Phospho-4-(cytidine 5'-diphospho)-2-C-methyl-D-erythritol <=> 2-C-Methyl-D-erythritol 2,4-cyclodiphosphate + CMP (R05637, EC 4.6.1.12). Catalysed by 2-C-methyl-D-erythritol 2,4-cyclodiphosphate synthase: ispF (FTS_0823).
Step 6: 2-C-Methyl-D-erythritol 2,4-cyclodiphosphate <=> 1-Hydroxy-2-methyl-2-butenyl 4-diphosphate. 2-C-Methyl-D-erythritol 2,4-cyclodiphosphate + 2 Reduced ferredoxin <=> 1-Hydroxy-2-methyl-2-butenyl 4-diphosphate + H2O + 2 Oxidized ferredoxin (R08689, EC 1.17.7.1). Catalysed by (E)-4-hydroxy-3-methylbut-2-enyl-diphosphate synthase: ispG (FTS_0866). Alternatively: 1-Hydroxy-2-methyl-2-butenyl 4-diphosphate + H2O + Oxidized flavodoxin <=> 2-C-Methyl-D-erythritol 2,4-cyclodiphosphate + Reduced flavodoxin (R10859, EC 1.17.7.3). Catalysed by (E)-4-hydroxy-3-methylbut-2-enyl-diphosphate synthase: ispG.
Step 7: 1-Hydroxy-2-methyl-2-butenyl 4-diphosphate <=> Isopentenyl diphosphate. 1-Hydroxy-2-methyl-2-butenyl 4-diphosphate + 2 Reduced ferredoxin + 2 H+ <=> Isopentenyl diphosphate + 2 Oxidized ferredoxin + H2O (R05884, EC 1.17.7.4). Catalysed by 4-hydroxy-3-methylbut-2-en-1-yl diphosphate reductase: ispH (FTS_0325).
Step 8: Isopentenyl diphosphate <=> Dimethylallyl diphosphate. Reaction R01123. No gene is listed for this step.

Reaction sequence 8:
Step 1: L-Valine <=> 3-Methyl-2-oxobutanoic acid. Reaction R01214 (ilvE), as in step 5 of reaction sequence 4.
Step 2: 3-Methyl-2-oxobutanoic acid <=> 2-Dehydropantoate. 5,10-Methylenetetrahydrofolate + 3-Methyl-2-oxobutanoic acid + H2O <=> Tetrahydrofolate + 2-Dehydropantoate (R01226, EC 2.1.2.11). Catalysed by 3-methyl-2-oxobutanoate hydroxymethyltransferase: panB (FTS_0675).
Step 3: 2-Dehydropantoate <=> (R)-Pantoate. (R)-Pantoate + NADP+ <=> 2-Dehydropantoate + NADPH + H+ (R02472, EC 1.1.1.169). Catalysed by 2-dehydropantoate 2-reductase: FTS_0676.
Step 4: New starting compound: L-Aspartate <=> beta-Alanine. L-Aspartate <=> beta-Alanine + CO2 (R00489, EC 4.1.1.11, 4.1.1.15). Catalysed by aspartate 1-decarboxylase: panD (FTS_0673); glutamate decarboxylase: gad (FTS_1815).
Step 5: (R)-Pantoate + beta-Alanine <=> Pantothenate. ATP + (R)-Pantoate + beta-Alanine <=> AMP + Diphosphate + Pantothenate (R02473, EC 6.3.2.1). Catalysed by pantoate--beta-alanine ligase: panC (FTS_0674).

Reaction sequence 9 (genes listed for only part of it):
Step 1: Acetyl-CoA + Oxaloacetate <=> Citrate. Citrate + CoA <=> Acetyl-CoA + H2O + Oxaloacetate (R00351, EC 2.3.3.1). Catalysed by citrate synthase: gltA (FTS_1744).
Step 2: Citrate <=> cis-Aconitate. Citrate <=> cis-Aconitate + H2O (R01325, EC 4.2.1.3). Catalysed by aconitate hydratase A / 2-methylisocitrate dehydratase: acnA (FTS_1727).
Step 3: cis-Aconitate <=> Isocitrate. Isocitrate <=> cis-Aconitate + H2O (R01900, EC 4.2.1.3). Catalysed by aconitate hydratase A / 2-methylisocitrate dehydratase: acnA.
Step 4: Isocitrate <=> Glyoxylate. Reaction R00479. No gene is listed for this step.
Step 5: Acetyl-CoA + Glyoxylate => (S)-Malate. Reaction R00472 or R00473 then R10612. No gene is listed for this step.
Step 6: (S)-Malate <=> Oxaloacetate. (S)-Malate + NAD+ <=> Oxaloacetate + NADH + H+ (R00342, EC 1.1.1.37). Catalysed by malate dehydrogenase: mdh (FTS_0967).

Reaction sequence 10:
Step 1: Chorismate <=> Prephenate (R01715, EC 5.4.99.5). Catalysed by chorismate mutase: FTS_0041; chorismate mutase: aroH (FTS_0326).
Step 2: Prephenate <=> Phenylpyruvate. Prephenate <=> Phenylpyruvate + H2O + CO2 (R01373, EC 4.2.1.51, 4.2.1.91). Catalysed by cyclohexadienyl dehydratase: FTS_0183; prephenate dehydratase: pheA (FTS_1303).
Step 3: Phenylpyruvate <=> L-Phenylalanine. L-Phenylalanine + 2-Oxoglutarate <=> Phenylpyruvate + L-Glutamate (R00694, EC 2.6.1.1). Catalysed by aspartate aminotransferase: aspC1 (FTS_0376), aat (FTS_0783).

Reaction sequence 11 (genes listed for only part of it):
Step 1: D-Glucose 1-phosphate <=> ADP-glucose. ATP + D-Glucose 1-phosphate <=> Diphosphate + ADP-glucose (R00948, EC 2.7.7.27). Catalysed by glucose-1-phosphate adenylyltransferase: glgC (FTS_0487).
Step 2: ADP-glucose <=> Amylose. ADP-glucose + Amylose <=> ADP + Amylose (R02421, EC 2.4.1.21). Catalysed by starch synthase: glgA (FTS_0488).
Step 3: Amylose <=> Starch (R02110, EC 2.4.1.18). Catalysed by 1,4-alpha-glucan branching enzyme: glgB (FTS_0485).
Step 4: Starch <=> Maltodextrin. Reaction R11261. No gene is listed for this step.
Step 5: Maltodextrin <=> 1-alpha-D-[(1->4)-alpha-D-Glucosyl](n-1)-alpha-D-glucopyranoside. Reaction R01824. No gene is listed for this step.
Step 6: 1-alpha-D-[(1->4)-alpha-D-Glucosyl](n-1)-alpha-D-glucopyranoside <=> alpha,alpha-Trehalose. Reaction R11256. No gene is listed for this step.

Reaction sequence 12 (genes listed for only part of it):
Step 1: Dimethylallyl diphosphate + Isopentenyl diphosphate <=> Geranyl diphosphate. Dimethylallyl diphosphate + Isopentenyl diphosphate <=> Diphosphate + Geranyl diphosphate (R01658, EC 2.5.1.1). Catalysed by farnesyl diphosphate synthase: ispA (FTS_0548).
Step 2: Geranyl diphosphate + Isopentenyl diphosphate <=> trans,trans-Farnesyl diphosphate. Geranyl diphosphate + Isopentenyl diphosphate <=> Diphosphate + trans,trans-Farnesyl diphosphate (R02003, EC 2.5.1.10). Catalysed by farnesyl diphosphate synthase: ispA.
Step 3: trans,trans-Farnesyl diphosphate + Isopentenyl diphosphate <=> Geranylgeranyl diphosphate. Reaction R02061. No gene is listed for this step.

Reaction sequence 13 (genes listed for only part of it):
Step 1: D-Glucose 1-phosphate <=> dTDP-glucose. dTTP + D-Glucose 1-phosphate <=> Diphosphate + dTDP-glucose (R02328, EC 2.7.7.24). Catalysed by glucose-1-phosphate thymidylyltransferase: wbtL (FTS_0604).
Step 2: dTDP-glucose <=> dTDP-4-oxo-6-deoxy-D-glucose. dTDP-glucose <=> dTDP-4-oxo-6-deoxy-D-glucose + H2O (R06513, EC 4.2.1.46). Catalysed by dTDP-glucose 4,6-dehydratase: rfbB (FTS_0605).
Step 3: dTDP-4-oxo-6-deoxy-D-glucose <=> dTDP-4-dehydro-beta-L-rhamnose. Reaction R06514. No gene is listed for this step.
Step 4: dTDP-4-dehydro-beta-L-rhamnose <=> dTDP-L-rhamnose. Reaction R02777. No gene is listed for this step.

Further reactions:
3-Oxo-OPC8-CoA <=> OPC6-CoA. OPC6-CoA + Acetyl-CoA <=> CoA + 3-Oxo-OPC8-CoA (R07891, EC 2.3.1.16). Catalysed by acetyl-CoA acyltransferase: fadA (FTS_0582).
3-Oxo-OPC6-CoA <=> OPC4-CoA. OPC4-CoA + Acetyl-CoA <=> CoA + 3-Oxo-OPC6-CoA (R07895, EC 2.3.1.16). Catalysed by acetyl-CoA acyltransferase: fadA.
3-Oxo-OPC4-CoA <=> (+)-7-Isojasmonic acid CoA. (+)-7-Isojasmonic acid CoA + Acetyl-CoA <=> CoA + 3-Oxo-OPC4-CoA (R07899, EC 2.3.1.16). Catalysed by acetyl-CoA acyltransferase: fadA.
Acetyl-CoA <=> Acetoacetyl-CoA. 2 Acetyl-CoA <=> CoA + Acetoacetyl-CoA (R00238, EC 2.3.1.16). Catalysed by acetyl-CoA acyltransferase: fadA.
2-Phosphoglycolate <=> Glycolate. 2-Phosphoglycolate + H2O <=> Glycolate + Orthophosphate (R01334, EC 3.1.3.18). Catalysed by phosphoglycolate phosphatase: gph (FTS_1530).
Glycine <=> L-Serine. 5,10-Methylenetetrahydrofolate + Glycine + H2O <=> Tetrahydrofolate + L-Serine (R00945, EC 2.1.2.1). Catalysed by glycine hydroxymethyltransferase: glyA (FTS_0704).
Glycine <=> Ammonia. Glycine + Tetrahydrofolate + NAD+ <=> 5,10-Methylenetetrahydrofolate + Ammonia + CO2 + NADH + H+ (R01221, EC 1.4.1.27). Catalysed by glycine cleavage system P protein (glycine dehydrogenase) subunit 1: gcvP1 (FTS_0481); glycine cleavage system P protein (glycine dehydrogenase) subunit 2: gcvP2 (FTS_0482); dihydrolipoyl dehydrogenase: lpdA (FTS_0311); glycine cleavage system T protein (aminomethyltransferase): gcvT (FTS_0479); glycine cleavage system H protein: gcvH (FTS_0480), gcvH1 (FTS_1378).
Demethylmenaquinol <=> Menaquinol. Demethylmenaquinol + S-Adenosyl-L-methionine <=> Menaquinol + S-Adenosyl-L-homocysteine (R09736, EC 2.1.1.163). Catalysed by demethylmenaquinone methyltransferase / 2-methoxy-6-polyprenyl-1,4-benzoquinol methylase: ubiE.
D-Fructose 6-phosphate <=> D-Mannose 6-phosphate. D-Mannose 6-phosphate <=> D-Fructose 6-phosphate (R00772, EC 5.3.1.8). Catalysed by mannose-6-phosphate isomerase: manA (FTS_0374).
D-Mannose 6-phosphate <=> D-Mannose 1-phosphate (R01818, EC 5.4.2.8). Catalysed by phosphomannomutase: manB (FTS_0608).
D-Mannose 1-phosphate <=> GDP-mannose. GTP + D-Mannose 1-phosphate <=> Diphosphate + GDP-mannose (R00885, EC 2.7.7.13). Catalysed by mannose-1-phosphate guanylyltransferase: manC (FTS_0607).
Anthraniloyl-CoA <=> 2-Methylquinolin-4-ol. Anthraniloyl-CoA + 2 Malonyl-CoA <=> 2-Methylquinolin-4-ol + 3 CO2 + 3 CoA (R12049, EC 2.3.1.-). Catalysed by acyl carrier protein: acpP (FTS_1109).
Indoleglycerol phosphate <=> Indole. Indoleglycerol phosphate <=> Indole + D-Glyceraldehyde 3-phosphate (R02340, EC 4.2.1.20). Catalysed by tryptophan synthase alpha chain: trpA; tryptophan synthase beta chain: trpB.
L-Methionine <=> S-Adenosyl-L-methionine. Orthophosphate + Diphosphate + S-Adenosyl-L-methionine <=> ATP + L-Methionine + H2O (R00177, EC 2.5.1.6). Catalysed by S-adenosylmethionine synthetase: metK (FTS_1696).
meso-2,6-Diaminoheptanedioate <=> L-Lysine. meso-2,6-Diaminoheptanedioate <=> L-Lysine + CO2 (R00451, EC 4.1.1.20). Catalysed by diaminopimelate decarboxylase: lysA (FTS_0268), lysA2 (FTS_1791).
Ammonia <=> L-Glutamine. ATP + L-Glutamate + Ammonia <=> ADP + Orthophosphate + L-Glutamine (R00253, EC 6.3.1.2). Catalysed by glutamine synthetase: glnA (FTS_1848).
L-Glutamine <=> Carbamoyl phosphate. 2 ATP + L-Glutamine + HCO3- + H2O <=> 2 ADP + Orthophosphate + L-Glutamate + Carbamoyl phosphate (R00575, EC 6.3.5.5). Catalysed by carbamoyl-phosphate synthase large subunit: carB (FTS_0027); carbamoyl-phosphate synthase small subunit: carA (FTS_0028).
O-Phospho-L-homoserine <=> L-Threonine. O-Phospho-L-homoserine + H2O <=> L-Threonine + Orthophosphate (R01466, EC 4.2.3.1). Catalysed by threonine synthase: thrC (FTS_0499).
alpha-Isopropylmalate <=> 2-Isopropylmaleate. alpha-Isopropylmalate <=> 2-Isopropylmaleate + H2O (R03968, EC 4.2.1.33). Catalysed by 3-isopropylmalate/(R)-2-methylmalate dehydratase large subunit: leuC (FTS_1839); 3-isopropylmalate/(R)-2-methylmalate dehydratase small subunit: leuD (FTS_1838).
(2R,3S)-3-Isopropylmalate <=> 2-Isopropylmaleate. (2R,3S)-3-Isopropylmalate <=> 2-Isopropylmaleate + H2O (R04001, EC 4.2.1.33). Catalysed by 3-isopropylmalate/(R)-2-methylmalate dehydratase large subunit: leuC; 3-isopropylmalate/(R)-2-methylmalate dehydratase small subunit: leuD.
L-Arogenate <=> L-Phenylalanine. L-Arogenate <=> L-Phenylalanine + H2O + CO2 (R00691, EC 4.2.1.51, 4.2.1.91). Catalysed by cyclohexadienyl dehydratase: FTS_0183; prephenate dehydratase: pheA.
L-Lysine <=> Cadaverine. L-Lysine <=> Cadaverine + CO2 (R00462, EC 4.1.1.18). Catalysed by lysine decarboxylase: cadA (FTS_0478).
L-Glutamate + L-Cysteine => gamma-L-Glutamyl-L-cysteine. ATP + L-Glutamate + L-Cysteine <=> ADP + Orthophosphate + gamma-L-Glutamyl-L-cysteine (R00894, EC 6.3.2.2). Catalysed by glutamate---cysteine ligase: gshA (FTS_1277).

Name of this pathway: Biosynthesis of secondary metabolites - Francisella tularensis subsp. holarctica FSC200
KEGG pathway fti01110
Class: Pathway map
